A KEGG organism pathway
Organism: Paenibacillus polymyxa E681 (Prokaryotes > Bacteria > Bacilli > Paenibacillus)
Projected from a reference pathway through KEGG orthologs, so not all of it need apply to this organism.

## Interactions and regulation (reference wiring, genes placed by orthology)
- Key: -> activation, -| inhibition, => induced expression, =| repressed expression, --- binding, -+- dissociation, ..> indirect effect, -/- lost interaction, ... state change.
- PPE_01398 [MMAB] -> Cob(II)alamin (binding/association)

## Genes
- PPE_01398: ATP:cob(I)alamin adenosyltransferase [K00798; EC 2.5.1.17]
- PPE_02562: 5-methyltetrahydrofolate--homocysteine methyltransferase [K00548; EC 2.1.1.13]

Name of this pathway: Cobalamin transport and metabolism - Paenibacillus polymyxa E681
KEGG pathway ppy04980
Class: Organismal Systems > Digestive system
